Cardiolipin Biosynthesis CL(11:0/i-15:0/19:0/i-22:0) (SMP0262372)

Organism: Mus musculus
Category: Metabolite Pathway / Metabolic

Summary:
Cardiolipin (CL) is an important component of the inner mitochondrial membrane where it constitutes about 20% of the total lipid composition. It is essential for the optimal function of numerous enzymes that are involved in mitochondrial energy metabolism (Wikipedia). Cardiolipin biosynthesis occurs mainly in the mitochondria, but there also exists an alternative synthesis route for CDP-diacylglycerol that takes place in the endoplasmic reticulum. This second route may supplement this pathway. All membrane-localized enzymes are coloured dark green in the image. First, dihydroxyacetone phosphate (or glycerone phosphate) from glycolysis is used by the cytosolic enzyme glycerol-3-phosphate dehydrogenase [NAD(+)] to synthesize sn-glycerol 3-phosphate. Second, the mitochondrial outer membrane enzyme glycerol-3-phosphate acyltransferase esterifies an acyl-group to the sn-1 position of sn-glycerol 3-phosphate to form 1-acyl-sn-glycerol 3-phosphate (lysophosphatidic acid or LPA). Third, the enzyme 1-acyl-sn-glycerol-3-phosphate acyltransferase converts LPA into phosphatidic acid (PA or 1,2-diacyl-sn-glycerol 3-phosphate) by esterifying an acyl-group to the sn-2 position of the glycerol backbone. PA is then transferred to the inner mitochondrial membrane to continue cardiolipin synthesis. Fourth, magnesium-dependent phosphatidate cytidylyltransferase catalyzes the conversion of PA into CDP-diacylglycerol. Fifth, CDP-diacylglycerol--glycerol-3-phosphate 3-phosphatidyltransferase synthesizes phosphatidylglycerophosphate (PGP). Sixth, phosphatidylglycerophosphatase and protein-tyrosine phosphatase dephosphorylates PGP to form phosphatidylglycerol (PG). Last, cardiolipin synthase catalyzes the synthesis of cardiolipin by transferring a phosphatidyl group from a second CDP-diacylglycerol to PG. It requires a divalent metal cation cofactor.

References:
PMID 3027100, PMID 3755721, PMID 3015943, PMID 1721057, PMID 16682971, PMID 16141072